Fusarium_graminearum_carvefungi_52biomass_shared_interface (JorgeAEP/JorgeEspejel_MasterThesis): Nitrogen metabolism
Organism: Fusarium graminearum
6 reactions and 3 genes.
The model file names no subsystems; reactions are grouped by the subsystem or pathway that their identifiers have in BiGG, VMH, KEGG or MetaCyc, so a group may be only a fragment of its pathway.

1. nitrite:NAD+ oxidoreductase; NADH:nitrate oxidoreductase (1.7.1.2|1.7.1.3) (UF00800_C), EC 1.7.1.1
   H+ + NADH(2-) + nitrate -> water + NAD(1-) + nitrite  (cytosol)
   Genes: XP_011317802.1

2. ammonia:NADP+ oxidoreductase (1.7.1.4) (UF00802_C)
   3 NADPH(4-) + nitrite + 5 H+ -> 2 water + 3 NADP(3-) + ammonium  (cytosol)
   Genes: XP_011320374.1

3. ammonia:NAD+ oxidoreductase (1.7.1.4|1.7.1.15) (UF00803_C)
   3 NADH(2-) + nitrite + 5 H+ -> 2 water + 3 NAD(1-) + ammonium  (cytosol)
   Genes: XP_011320374.1

4. nitrite:NADP+ oxidoreductase (1.7.1.2|1.7.1.3) (UF00801_C)
   H+ + NADPH(4-) + nitrate -> water + NADP(3-) + nitrite  (cytosol)
   Genes: XP_011317802.1

5. carbonate hydro-lyase (carbon-dioxide-forming) (4.2.1.1) (UF01964_C)
   carbon dioxide + water <-> H+ + hydrogencarbonate  (cytosol)
   Genes: FGSG_11095

6. carbonate hydro-lyase (carbon-dioxide-forming) (4.2.1.1) (UF01964_N)
   carbon dioxide + water <-> H+ + hydrogencarbonate  (nucleus)
   Genes: FGSG_11095